KBase model GCF_001465835.2, a genome-scale metabolic model of Planococcus kocurii: subsystems with one or two reactions
The model file names no subsystems; reactions are grouped by the subsystem or pathway that their identifiers have in BiGG, VMH, KEGG or MetaCyc, so a group may be only a fragment of its pathway.

- NADP + (S)-3-Hydroxybutyryl-CoA <-> NADPH + H+ + Acetoacetyl-CoA in the cytosol. (S)-3-Hydroxybutanoyl-CoA:NADP+ oxidoreductase (EC 1.1.1.157), encoded by AUO94_RS13195 and AUO94_RS12005.
- 2-Hydroxymuconate -> 4-Oxalocrotonate in the cytosol. 4-oxalocrotonate tautomerase (EC 5.3.2.-, 5.3.2.6), encoded by AUO94_RS11890.
Subsystem: Benzoate degradation

- S-Ribosylhomocysteine -> Homocysteine + 4-5-dihydroxy-2-3-pentanedione in the cytosol. S-ribosylhomocysteine lyase (EC 4.4.1.21), encoded by AUO94_RS11775.
Subsystem: S-adenosyl-L-methionine cycle I

- Glycerol-3-phosphate + Ubiquinone-8 -> Glycerone-phosphate + Ubiquinol-8 in the cytosol. sn-glycerol 3-phosphate:ubiquinone-8 oxidoreductase (EC 1.1.5.3, 1.1.99.5), encoded by AUO94_RS13035.
- Glycerol-3-phosphate + 2-Demethylmenaquinone 8 -> Glycerone-phosphate + 2-Demethylmenaquinol 8 in the cytosol. anaerobic glycerol-3-phosphate dehydrogenase (EC 1.1.5.3, 1.1.99.5), encoded by AUO94_RS13035.
Subsystem: glycerol-3-phosphate to cytochrome bo oxidase electron transfer

- H2O + PPi -> 2 Phosphate + H+ in the cytosol. diphosphate phosphohydrolase (EC 3.6.1.1), encoded by AUO94_RS03385 or AUO94_RS06350.
Subsystem: (aminomethyl)phosphonate degradation

- L-Serine + Homocysteine <-> H2O + Cystathionine in the cytosol. L-Serine hydro-lyase (adding homocysteine) (EC 4.2.1.22), encoded by AUO94_RS11780.
Subsystem: Methionine Metabolism

- H2S2O3 + O-Acetyl-L-serine + trdrd -> Acetate + H+ + Sulfite + L-Cysteine + trdox in the cytosol. O3-acetyl-L-serine:thiosulfate 2-amino-2-carboxyethyltransferase (reducing, L-cysteine-forming) (EC 2.5.1.47, 2.5.1.49), encoded by AUO94_RS08400 and AUO94_RS04495.
Subsystem: Cysteine Metabolism

- H2O + D-O-Phosphoserine -> Phosphate + D-Serine in the cytosol. D-O-Phosphoserine phosphohydrolase (EC 3.1.3.3), encoded by AUO94_RS06045.
Subsystem: Amino acids and related molecules

- Acetyl-CoA + Spermidine -> CoA + H+ + N1-Acetylspermidine in the cytosol. Spermidine acetyltransferase (EC 2.3.1.57), encoded by AUO94_RS15575.
Subsystem: spermine and spermidine degradation I

- H2O [cytosol] -> H2O [extracellular space]. H2Ot5, no gene assigned.
- L-Glutamate [extracellular space] + H+ [extracellular space] <-> L-Glutamate [cytosol] + H+ [cytosol]. GLUt2, encoded by AUO94_RS11235 and AUO94_RS03150.
Subsystem: Transport, Vacuolar

- H2O + Inositol 1-phosphate -> Phosphate + L-Inositol in the cytosol. 1D-myo-Inositol 1-phosphate phosphohydrolase (EC 3.1.3.25), encoded by AUO94_RS14125.
- H2O + Inositol 4-phosphate -> Phosphate + L-Inositol in the cytosol. 1D-myo-Inositol 4-phosphate phosphohydrolase (EC 3.1.3.25), encoded by AUO94_RS14125.
Subsystem: Inositol phosphate metabolism

- S-Dihydroorotate + Menaquinone 8 -> Orotate + Menaquinol 8 in the cytosol. dihydroorotic acid (menaquinone-8) (EC 1.3.3.1), encoded by AUO94_RS14455 and AUO94_RS14460.
Subsystem: Purine and Pyrimidine Biosynthesis

- UDP-N-acetyl-D-mannosamine + Undecaprenyl diphospho N-acetyl-glucosamine <-> UDP + N-Acetyl-beta-D-mannosaminyl-1,4-N-acetyl-D- glucosaminyldiphosphoundecaprenol in the cytosol. UDP-N-acetyl-D-mannosamine:N-acetyl-beta-D-glucosaminyldiphosphoundecaprenol beta-1,4-N-acetylmannosaminyltransferase (EC 2.4.1.187), encoded by AUO94_RS12360.
Subsystem: poly(ribitol phosphate) wall teichoic acid biosynthesis I (B. subtilis)

- L-Glutamate + L-3-Cyanoalanine <-> H2O + gamma-Glutamyl-beta-cyanoalanine in the cytosol. (5-Glutamyl)-peptide:amino-acid 5-glutamyltransferase (EC 2.3.2.2), encoded by AUO94_RS11365.
Subsystem: Cyanoamino acid metabolism

- Glycerol [cytosol] <-> Glycerol [extracellular space]. glycerol transport in/out via diffusion reversible, encoded by AUO94_RS13025.
Subsystem: glycerol degradation I

- NADH + FMN + 2 H+ -> NAD + FMNH2 in the cytosol. FMNH2:NAD+ oxidoreductase (EC 1.5.1.-, 1.5.1.29, 1.5.1.39), encoded by AUO94_RS11745.
Subsystem: Butirosin and neomycin biosynthesis

- Isopentenyldiphosphate + all-trans-Hexaprenyl diphosphate -> PPi + H+ + all-trans-Heptaprenyl diphosphate in the cytosol. trans-hexaprenyltranstransferase (EC 2.5.1.-, 2.5.1.30), encoded by AUO94_RS15280 and AUO94_RS15290.
Subsystem: Teichoic acid biosynthesis

- Glycerol-3-phosphate + strcoa -> CoA + 1-octadecanoyl-sn-glycerol 3-phosphate in the cytosol. acyl-CoA:sn-glycerol-3-phosphate 1-O-acyltransferase (EC 2.3.1.15), encoded by AUO94_RS14610 and AUO94_RS11705 and AUO94_RS00745 and AUO94_RS11505.
Subsystem: superpathway of phospholipid biosynthesis I (bacteria)

- Sedoheptulose 1,7-bisphosphate <-> Glycerone-phosphate + D-Erythrose4-phosphate in the cytosol. Sedoheptulose 1,7-bisphosphate D-glyceraldehyde-3-phosphate-lyase (EC 4.1.2.-, 4.1.2.13), encoded by AUO94_RS12050 or AUO94_RS04715.
- D-fructose-6-phosphate + Glyceraldehyde3-phosphate <-> D-Xylulose5-phosphate + D-Erythrose4-phosphate in the cytosol. D-Fructose 6-phosphate:D-glyceraldehyde-3-phosphate glycolaldehyde transferase (EC 2.2.1.1), encoded by AUO94_RS15040.
Subsystem: Carbon fixation in photosynthetic organisms

- ATP + NH3 + Undecaprenyl-diphospho-N-acetylmuramoyl-(N-acetylglucosamine)-L-alanyl-D-glutamyl-L-lysyl-D-alanyl-D-alanine -> ADP + Phosphate + H+ + Undecaprenyl-diphospho-N-acetylmuramoyl-(N-acetylglucosamine)-L-alanyl-D-glutaminyl-L-lysyl-D-alanyl-D-alanine in the cytosol. Undecaprenyl-diphospho-N-acetylmuramoyl-(N-acetylglucosamine)- (EC 6.3.1.2), encoded by AUO94_RS14995.
Subsystem: Peptidoglycan Metabolism

- H2O + Benzamide -> NH3 + Benzoate in the cytosol. Acylamide aminohydrolase (EC 3.5.1.4), encoded by AUO94_RS10850.
- H2O + 4-Nitrophenyl phosphate -> Phosphate + PNP in the cytosol. 4-Nitrophenyl phosphate phosphohydrolase (EC 3.1.3.1, 3.1.3.2, 3.1.3.41), encoded by AUO94_RS11560 and AUO94_RS09265.
Subsystem: Aminobenzoate degradation

- fe3 [extracellular space] -> fe3 [cytosol]. FE3t4, encoded by AUO94_RS04855 and AUO94_RS04860.
- K+ [extracellular space] <-> K+ [cytosol]. Potassium uptake (EC 1.A.1.-.-), encoded by AUO94_RS03650 and AUO94_RS07195 and AUO94_RS08820.
Subsystem: Transport, Outer Membrane Porin

- ATP + Lipoate <-> PPi + Lipoyl-AMP in the cytosol. ATP:lipoate adenylyltransferase (EC 2.7.7.63), encoded by AUO94_RS03485.
Subsystem: Lipoic acid metabolism

- 2 H+ + 2 O2- -> O2 + H2O2 in the cytosol. Superoxide:superoxide oxidoreductase (EC 1.15.1.1), encoded by AUO94_RS01185 or AUO94_RS11075.
Subsystem: superoxide radicals degradation

- H2O + GTP -> Formate + H+ + 7,8-Dihydroneopterin 3'-triphosphate in the cytosol. GTP 7,8-8,9-dihydrolase (EC 3.5.4.16), encoded by AUO94_RS15270.
- 1-4-Dihydroxy-2-naphthoate + Farnesylfarnesylgeraniol -> CO2 + PPi + 2-Demethylmenaquinol 8 in the cytosol. 1,4-dihydroxy-2-naphthoate octaprenyltransferase (EC 2.5.1.74), no gene assigned.
Subsystem: superpathway of chorismate metabolism

- L-Malate + Ubiquinone-8 -> Oxaloacetate + Ubiquinol-8 in the cytosol. FAD-dependent malate dehydrogenase (EC 1.1.5.4, 1.1.99.16), encoded by AUO94_RS09210.
Subsystem: TCA cycle VII (acetate-producers)

- Isopentenyldiphosphate + Farnesyldiphosphate -> PPi + H+ + trans,trans,cis-Geranylgeranyl diphosphate in the cytosol. Farnesyl diphosphate:Isopentenyl diphosphate farnesyl cistransferase (EC 2.5.1.-), encoded by AUO94_RS14760.
Subsystem: rubber biosynthesis

- H2O + FAD + H+ + D-Alanine <-> NH3 + Pyruvate + FADH2 in the cytosol. D-Amino acid dehydrogenase (EC 1.4.99.1), encoded by AUO94_RS06185.
Subsystem: Alanine and Aspartate Metabolism

- NAD + 6-Phospho-D-gluconate <-> NADH + CO2 + D-Ribulose5-phosphate in the cytosol. rxn11040 (EC 1.1.1.343, 1.1.1.44), encoded by AUO94_RS09530.
Subsystem: heterolactic fermentation

- ADP [cytosol] + Phosphate [cytosol] + 4 H+ [extracellular space] <-> H2O [cytosol] + ATP [cytosol] + 3 H+ [cytosol]. F(1)-ATPase (EC 3.6.3.14, 7.1.2.2), encoded by AUO94_RS12180 and AUO94_RS12160 and AUO94_RS12140 and AUO94_RS12165 and AUO94_RS12170 and AUO94_RS12175.
Subsystem: ATP biosynthesis

- H2O + Salicin-6P -> D-glucose-6-phosphate + Saligenin in the cytosol. 6-phospho-beta-glucosidase, encoded by AUO94_RS15540.
Subsystem: Carbohydrates and related molecules

- NADH + H+ + Ubiquinone-8 -> NAD + Ubiquinol-8 in the cytosol. dihydronicotinamide adenine dinucleotide-coenzyme Q reductase (EC 1.6.5.2, 1.6.5.3, 1.6.5.9), encoded by AUO94_RS03065 and AUO94_RS03045.
- Succinate + Ubiquinone-8 <-> Fumarate + Ubiquinol-8 in the cytosol. fumarate reductase complex (i.e. FRD, involved in anaerobic respiration, repressed in aerobic respiration) (EC 1.3.5.1, 1.3.99.1), encoded by AUO94_RS01945 or (AUO94_RS01950 and AUO94_RS04680) or (AUO94_RS01945 and AUO94_RS01940 and AUO94_RS15985).
Subsystem: aerobic respiration I (cytochrome c)

- Isopentenyldiphosphate + Geranylgeranyl diphosphate -> PPi + H+ + pendp in the cytosol. geranylgeranyl-diphosphate:isopentenyl-diphosphate transtransferase (EC 2.5.1.81), encoded by AUO94_RS15290 or AUO94_RS15280.
Subsystem: ophiobolin F biosynthesis

- UDP-N-acetylglucosamine + Undecaprenylphosphate <-> UMP + Undecaprenyl diphospho N-acetyl-glucosamine in the cytosol. UDP-N-acetyl-D-glucosamine:undecaprenyl-phosphate N-acetyl-D-glucosamine phosphotransferase (EC 2.7.8.33), encoded by AUO94_RS13410.
Subsystem: enterobacterial common antigen biosynthesis

- Isopentenyldiphosphate + pendp -> PPi + H+ + all-trans-Hexaprenyl diphosphate in the cytosol. PPTT (EC 2.5.1.-, 2.5.1.33), encoded by AUO94_RS15290 or AUO94_RS15280.
Subsystem: Quinone Biosynthesis

- H2O + ATP + Selenide <-> Phosphate + AMP + 2 H+ + Selenophosphate in the cytosol. ATP:selenide, water phosphotransferase (EC 2.7.9.3), encoded by AUO94_RS04530 and AUO94_RS00350.
Subsystem: Selenocompound metabolism

- H2O + Pyruvate + Ubiquinone-8 -> CO2 + Acetate + Ubiquinol-8 in the cytosol. pyruvic (cytochrome b1) dehydrogenase (EC 1.2.2.2, 1.2.5.1), encoded by AUO94_RS00250.
Subsystem: pyruvate to cytochrome bo oxidase electron transfer

- ATP + CoA + ocdca -> PPi + AMP + H+ + strcoa in the cytosol. acyl-coenzyme A ligase (EC 6.2.1.3), encoded by AUO94_RS11190 and AUO94_RS04880 and AUO94_RS06560 and AUO94_RS06395 and AUO94_RS04720 and AUO94_RS07150 and AUO94_RS05090 and AUO94_RS01990 and AUO94_RS00300 and AUO94_RS03460 and AUO94_RS02765 and AUO94_RS00285.
- ATP + CoA + Myristic acid -> PPi + AMP + H+ + Myristoyl-CoA in the cytosol. acyl-coenzyme A ligase (EC 6.2.1.3), encoded by AUO94_RS11190 and AUO94_RS04880 and AUO94_RS06560 and AUO94_RS06395 and AUO94_RS04720 and AUO94_RS05090 and AUO94_RS03460 and AUO94_RS01990 and AUO94_RS00300 and AUO94_RS07150 and AUO94_RS02765 and AUO94_RS00285.
Subsystem: long-chain fatty acid activation

- Succinate + H+ + Cystathionine <-> L-Cysteine + O-Succinyl-L-homoserine in the cytosol. O-Succinyl-L-homoserine succinate-lyase (adding cysteine) (EC 2.5.1.48), encoded by AUO94_RS13230.
Subsystem: Methionine and cysteine metabolism

- NAD + 3-Hydroxyisobutyrate <-> NADH + H+ + 3-Oxo-2-methylpropanoate in the cytosol. 3-Hydroxy-2-methylpropanoate:NAD+ oxidoreductase (EC 1.1.1.31), encoded by AUO94_RS10765 and AUO94_RS10760 and AUO94_RS03200 and AUO94_RS06405.
- NAD + 2-Isopropylmalate -> NADH + CO2 + 4MOP in the cytosol. 3-isopropylmalate dehydrogenase, no gene assigned.
Subsystem: Valine, leucine, and isoleucine metabolism

- Fumarate + FADH2 -> FAD + Succinate + H+ in the cytosol. Succinate:(acceptor) oxidoreductase (EC 1.3.99.1), encoded by (AUO94_RS01950 and AUO94_RS01945 and AUO94_RS01940 and AUO94_RS15985) or AUO94_RS04680.
Subsystem: Carbon fixation pathways in prokaryotes

- NAD + CoA + 2-Oxoglutarate <-> NADH + CO2 + Succinyl-CoA in the cytosol. 2-Oxoglutarate dehydrogenase complex (EC 1.2.1.M9, 1.2.4.2, 1.8.1.4), encoded by AUO94_RS16420 or AUO94_RS16425.
Subsystem: superpathway of cytosolic glycolysis (plants), pyruvate dehydrogenase and TCA cycle

- H+ [extracellular space] + K+ [cytosol] <-> H+ [cytosol] + K+ [extracellular space]. potassium transport out via proton antiport (EC 2.A.37.-.-), encoded by AUO94_RS05735 or AUO94_RS13890 or (AUO94_RS10220 and AUO94_RS04475 and AUO94_RS14045).
Subsystem: Channel-type facilitator

- H2O + Acrylamide -> NH3 + Acrylate in the cytosol. AMID5 (EC 3.5.1.4), encoded by AUO94_RS10850.
Subsystem: Styrene degradation

- AMP + Triphosphate <-> ADP + PPi in the cytosol. adenylate kinase (Inorganic triphosphate), encoded by AUO94_RS07985.
Subsystem: Nucleotide Metabolism

- Arsenite [cytosol] <-> Arsenite [extracellular space]. arsenite transporter via uniport, encoded by AUO94_RS06360.
Subsystem: arsenic detoxification (mammals)

- S-Dihydroorotate + Ubiquinone-8 -> Orotate + Ubiquinol-8 in the cytosol. (S)-dihydroorotate:quinone oxidoreductase (EC 1.3.3.1, 1.3.5.2), encoded by AUO94_RS14455 and AUO94_RS14460.
Subsystem: superpathway of histidine, purine, and pyrimidine biosynthesis

- ATP + Sedoheptulose7-phosphate <-> ADP + H+ + Sedoheptulose 1,7-bisphosphate in the cytosol. ATP:Sedoheptulose 7-phosphate 1-phosphotransferase (EC 2.7.1.11), encoded by AUO94_RS02210.
Subsystem: sedoheptulose bisphosphate bypass

- Phosphoenolpyruvate [cytosol] + CELB [extracellular space] <-> Pyruvate [cytosol] + cellobiose 6-phoshate [cytosol]. cellobiose transport via PEP:Pyr PTS, encoded by (AUO94_RS15545 and AUO94_RS15550) or AUO94_RS15555.
Subsystem: Transport, periplasmatic

- ATP + CoA + octadecenoate -> PPi + AMP + Octadecenoyl-CoA in the cytosol. fatty-acid--CoA ligase (octadecenoate), encoded by AUO94_RS11190 and AUO94_RS04880 and AUO94_RS06560 and AUO94_RS06395 and AUO94_RS07150 and AUO94_RS03460 and AUO94_RS05090 and AUO94_RS01990 and AUO94_RS00300 and AUO94_RS04720 and AUO94_RS02765 and AUO94_RS00285.
Subsystem: Fatty acid activation

- 15 NADPH + Acetyl-CoA + 22 H+ + 8 Malonyl-CoA -> 7 H2O + 15 NADP + 9 CoA + 8 CO2 + octadecenoate in the cytosol. b-ketoacyl synthetase (n-C18:1), no gene assigned.
Subsystem: Fatty acid synthesis

- Pyruvate + L-Aspartate4-semialdehyde -> 2 H2O + H+ + Dihydrodipicolinate in the cytosol. L-Aspartate-4-semialdehyde hydro-lyase (adding pyruvate and cyclizing) (EC 4.2.1.52), no gene assigned.
Subsystem: L-lysine biosynthesis I